Glycolysis / Gluconeogenesis in Lactobacillus taiwanensis
Subsystem of Lactobacillus taiwanensis strain 114f (Tjmoutinho/Lactobacillus), a genome-scale metabolic model of Lactobacillus taiwanensis. It holds 17 reactions and 26 genes.
The model file names no subsystems; reactions are grouped by the subsystem or pathway that their identifiers have in BiGG, VMH, KEGG or MetaCyc, so a group may be only a fragment of its pathway.

- ATP + Oxaloacetate => ADP + CO2 + Phosphoenolpyruvate in the cytosol. ATP:oxaloacetate carboxy-lyase (transphosphorylating;phosphoenolpyruvate-forming) (EC 4.1.1.49), encoded by 508451_._12_._peg_._661.
- Oxaloacetate + ITP <=> CO2 + Phosphoenolpyruvate + IDP in the cytosol. ITP:oxaloacetate carboxy-lyase (adding ITP; phosphoenolpyruvate-forming) (EC 4.1.1.32), encoded by 508451_._12_._peg_._1102.
- ATP + Pyruvate <=> ADP + Phosphoenolpyruvate + H+ in the cytosol. ATP:pyruvate 2-O-phosphotransferase (EC 2.7.1.40), encoded by 508451_._12_._peg_._1691.
- 2-Phospho-D-glycerate <=> H2O + Phosphoenolpyruvate in the cytosol. 2-phospho-D-glycerate hydro-lyase (phosphoenolpyruvate-forming) (EC 4.2.1.11), encoded by 508451_._12_._peg_._1075 or 508451_._12_._peg_._1342 or 508451_._12_._peg_._542.
- H2O + Salicin-6P => beta-D-Glucose 6-phosphate + Saligenin in the cytosol. Salicin 6-phosphate glucohydrolase (EC 3.2.1.86), encoded by (508451_._12_._peg_._200 or 508451_._12_._peg_._608 or 508451_._12_._peg_._614 or 508451_._12_._peg_._619) or (508451_._12_._peg_._200 or 508451_._12_._peg_._608 or 508451_._12_._peg_._614 or 508451_._12_._peg_._619).
- beta-D-Glucose 6-phosphate <=> D-fructose-6-phosphate in the cytosol. beta-D-Glucose 6-phosphate ketol-isomerase (EC 5.3.1.9), encoded by 508451_._12_._peg_._1123.
- D-glucose-6-phosphate <=> beta-D-Glucose 6-phosphate in the cytosol. alpha-D-Glucose 6-phosphate ketol-isomerase (EC 5.1.3.15, 5.3.1.9), encoded by 508451_._12_._peg_._1123.
- NAD + Phosphate + Glyceraldehyde3-phosphate <=> NADH + H+ + 1,3-Bisphospho-D-glycerate in the cytosol. D-Glyceraldehyde-3-phosphate:NAD+ oxidoreductase(phosphorylating) (EC 1.2.1.12, 1.2.1.59), encoded by 508451_._12_._peg_._1072.
- ATP + 3-Phosphoglycerate <=> ADP + 1,3-Bisphospho-D-glycerate in the cytosol. ATP:3-phospho-D-glycerate 1-phosphotransferase (EC 2.7.2.3), encoded by 508451_._12_._peg_._1073.
- Oxaloacetate + GTP => CO2 + GDP + Phosphoenolpyruvate in the cytosol. GTP:oxaloacetate carboxy-lyase (adding GTP;phosphoenolpyruvate-forming) (EC 4.1.1.32), encoded by 508451_._12_._peg_._1102.
- NAD + L-Lactate <=> NADH + Pyruvate + H+ in the cytosol. (S)-Lactate:NAD+ oxidoreductase (EC 1.1.1.27), encoded by (508451_._12_._peg_._107 or 508451_._12_._peg_._1353 or 508451_._12_._peg_._1606 or 508451_._12_._peg_._526 or 508451_._12_._peg_._880) or (508451_._12_._peg_._107 or 508451_._12_._peg_._1353 or 508451_._12_._peg_._1606 or 508451_._12_._peg_._526 or 508451_._12_._peg_._880).
- Glyceraldehyde3-phosphate <=> Glycerone-phosphate in the cytosol. D-glyceraldehyde-3-phosphate aldose-ketose-isomerase (EC 5.3.1.1), encoded by 508451_._12_._peg_._1074.
- H2O + Arbutin-6P => Quinol + beta-D-Glucose 6-phosphate in the cytosol. Arbutin 6-phosphate glucohydrolase (EC 3.2.1.86), encoded by (508451_._12_._peg_._200 or 508451_._12_._peg_._608 or 508451_._12_._peg_._614 or 508451_._12_._peg_._619) or (508451_._12_._peg_._200 or 508451_._12_._peg_._608 or 508451_._12_._peg_._614 or 508451_._12_._peg_._619).
- 2-Phospho-D-glycerate <=> 3-Phosphoglycerate in the cytosol. 2-Phospho-D-glycerate 2,3-phosphomutase (EC 5.4.2.1, 5.4.2.11, 5.4.2.12), encoded by 508451_._12_._peg_._463 or 508451_._12_._peg_._644.
- NAD + Ethanol <=> NADH + H+ + Acetaldehyde in the cytosol. Ethanol:NAD+ oxidoreductase (EC 1.1.1.1, 1.1.1.71), encoded by (508451_._12_._peg_._1617 or 508451_._12_._peg_._1644 or 508451_._12_._peg_._80) or (508451_._12_._peg_._1617 or 508451_._12_._peg_._1644 or 508451_._12_._peg_._80).
- Glucose-1-phosphate <=> D-glucose-6-phosphate in the cytosol. alpha-D-Glucose 1-phosphate 1,6-phosphomutase (EC 5.4.2.2, 5.4.2.5), encoded by 508451_._12_._peg_._588.
- D-Glucose <=> beta-D-Glucose in the cytosol. D-glucose 1-epimerase (EC 5.1.3.3), encoded by 508451_._12_._peg_._1060.

Genes: 508451_._12_._peg_._661, 508451_._12_._peg_._1102, 508451_._12_._peg_._1691, 508451_._12_._peg_._200, 508451_._12_._peg_._608, 508451_._12_._peg_._614, 508451_._12_._peg_._619, 508451_._12_._peg_._1072, 508451_._12_._peg_._1123, 508451_._12_._peg_._107, 508451_._12_._peg_._1353, 508451_._12_._peg_._1606, 508451_._12_._peg_._526, 508451_._12_._peg_._880, 508451_._12_._peg_._1074, 508451_._12_._peg_._1073, 508451_._12_._peg_._463, 508451_._12_._peg_._644, 508451_._12_._peg_._1617, 508451_._12_._peg_._1644, 508451_._12_._peg_._80, 508451_._12_._peg_._1075, 508451_._12_._peg_._1342, 508451_._12_._peg_._542, 508451_._12_._peg_._588, 508451_._12_._peg_._1060